putrescine degradation III in Blautia producta
Subsystem of YL58 (AGStecher/OMM12-Resource), a genome-scale metabolic model of Blautia producta. It holds 42 reactions and 3 genes.

1. 2,5-dioxopentanoate:NADP+ 5-oxidoreductase, EC 1.2.1.3, 1.1.1.70
   H2O + NADP + 2,5-Dioxopentanoate <-> 2 H+ + 2-Oxoglutarate + NADPH  (cytosol)
   Genes: QQQ93628_1 or QQQ94016_1

2. Acetaldehyde:NAD+ oxidoreductase, EC 1.2.1.3, 1.1.1.70
   H2O + NAD + Acetaldehyde -> 2 H+ + NADH + Acetate  (cytosol)
   Genes: QQQ93628_1 or QQQ94016_1

3. 3-aminopropanal:NAD+ oxidoreductase, EC 1.2.1.3, 1.1.1.70
   2 H+ + NADH + beta-Alanine <-> H2O + NAD + 3-Aminopropanal  (cytosol)
   Genes: QQQ93628_1 or QQQ94016_1

4. D-Glyceraldehyde:NAD+ oxidoreductase, EC 1.2.1.3, 1.1.1.70
   H2O + NAD + D-Glyceraldehyde -> 2 H+ + NADH + Glycerate  (cytosol)
   Genes: QQQ93628_1

5. 4-Aminobutyraldehyde:NAD+ oxidoreductase, EC 1.2.1.3, 1.1.1.70
   H2O + NADP + 4-Aminobutanal -> 2 H+ + NADPH + GABA  (cytosol)
   Genes: QQQ93628_1

6. Tryptamine:oxygen oxidoreductase(deaminating)(flavin-containing), EC 1.4.3.4, 1.4.3.9
   H2O + O2 + Tryptamine -> H2O2 + NH3 + Indoleacetaldehyde  (cytosol)
   Genes: QQQ92255_1

7. Indole-3-acetaldehyde:NAD+ oxidoreductase, EC 1.2.1.3, 1.1.1.70
   H2O + NAD + Indoleacetaldehyde <-> 2 H+ + NADH + Indoleacetate  (cytosol)
   Genes: QQQ93628_1

8. Tyramine:oxygen oxidoreductase(deaminating)(flavin-containing), EC 1.4.3.4, 1.4.3.9
   H2O + O2 + Tyramine -> H2O2 + NH3 + 4-Hydroxyphenylacetaldehyde  (cytosol)
   Genes: QQQ92255_1

9. Aminoacetone:oxygen oxidoreductase(deaminating)(flavin-containing), EC 1.4.3.4, 1.4.3.9
   H2O + O2 + Aminoacetone -> H2O2 + NH3 + 2-Oxopropanal  (cytosol)
   Genes: QQQ92255_1

10. ALDEHYDE DEHYDROGENASE, EC 1.2.1.3, 1.1.1.70
   H2O + NAD + 2-Oxopropanal -> 2 H+ + Pyruvate + NADH  (cytosol)
   Genes: QQQ93628_1

11. 4-[(1R)-2-Amino-1-hydroxyethyl]-1,2-benzenediol:oxygen oxidoreductase(deaminating)(flavin-containing), EC 1.4.3.4, 1.4.3.9
   H2O + O2 + Arterenol -> H2O2 + NH3 + 3,4-Dihydroxymandelaldehyde  (cytosol)
   Genes: QQQ92255_1

12. 3,4-Dihydroxymandelaldehyde:NAD+ oxidoreductase, EC 1.2.1.3, 1.1.1.70
   H2O + NAD + 3,4-Dihydroxymandelaldehyde <-> 2 H+ + NADH + Dihydroxymandelic acid  (cytosol)
   Genes: QQQ93628_1 or QQQ94016_1

13. 4-aminobutanal:NAD+ 1-oxidoreductase, EC 1.2.1.3, 1.1.1.70
   H2O + NAD + 4-Aminobutanal -> 2 H+ + NADH + GABA  (cytosol)
   Genes: QQQ93628_1 or QQQ94016_1

14. Phenethylamine:oxygen oxidoreductase (deaminating), EC 1.4.3.4, 1.4.3.9
   H2O + O2 + Phenethylamine -> H2O2 + NH3 + alpha-Tolualdehyde  (cytosol)
   Genes: QQQ92255_1

15. 5-Hydroxytryptamine:oxygen oxidoreductase(deaminating)(flavin-containing), EC 1.4.3.4, 1.4.3.9
   H2O + O2 + Serotonin -> H2O2 + NH3 + 5-Hydroxyindoleacetaldehyde  (cytosol)
   Genes: QQQ92255_1

16. 5-Hydroxyindoleacetaldehyde:NAD+ oxidoreductase, EC 1.2.1.3, 1.1.1.70
   H2O + NAD + 5-Hydroxyindoleacetaldehyde <-> 2 H+ + NADH + 5-Hydroxyindoleacetate  (cytosol)
   Genes: QQQ93628_1

17. 4-[(1R)-1-Hydroxy-2-(methylamino)ethyl]-1,2-benzenediol:oxygen oxidoreductase(deaminating)(flavin-containing), EC 1.4.3.4, 1.4.3.9
   H2O + O2 + L-Adrenaline -> H2O2 + Methanamine + 3,4-Dihydroxymandelaldehyde  (cytosol)
   Genes: QQQ92255_1

18. 2-Propyn-1-al:NAD+ oxidoreductase, EC 1.2.1.3, 1.1.1.70
   H2O + NAD + 2-Propyn-1-al <-> 2 H+ + NADH + Propynoate  (cytosol)
   Genes: QQQ93628_1

19. D-Glucuronolactone:NAD+ oxidoreductase, EC 1.2.1.3, 1.1.1.70
   2 H2O + NAD + Glucurone -> 3 H+ + NADH + D-Glucarate  (cytosol)
   Genes: QQQ93628_1

20. 4-Trimethylammoniobutanal:NAD+ 1-oxidoreductase, EC 1.2.1.3, 1.1.1.70
   H2O + NAD + 4-Trimethylammoniobutanal <-> 2 H+ + NADH + gamma-butyrobetaine  (cytosol)
   Genes: QQQ93628_1 or QQQ94016_1

21. (S)-Methylmalonate semialdehyde:NAD+ oxidoreductase, EC 1.2.1.3, 1.1.1.70
   H2O + NAD + 3-Oxo-2-methylpropanoate <-> 2 H+ + NADH + Methylmalonate  (cytosol)
   Genes: QQQ93628_1

22. N-Acetylputrescine:oxygen oxidoreductase(deaminating)(flavin-containing), EC 1.4.3.4, 1.4.3.9
   H2O + O2 + N-Acetylputrescine -> H2O2 + NH3 + N4-Acetylaminobutanal  (cytosol)
   Genes: QQQ92255_1

23. N4-Acetylaminobutanal:NAD+ oxidoreductase, EC 1.2.1.3, 1.1.1.70
   H2O + NAD + N4-Acetylaminobutanal <-> 2 H+ + NADH + 4-Acetamidobutanoate  (cytosol)
   Genes: QQQ93628_1

24. Imidazole acetaldehyde:NAD+ oxidoreductase, EC 1.2.1.3, 1.1.1.70
   H2O + NAD + Imidazole acetaldehyde <-> 2 H+ + NADH + 4-Imidazoleacetate  (cytosol)
   Genes: QQQ93628_1

25. 4-(2-Aminoethyl)-1,2-benzenediol:oxygen oxidoreductase(deaminating)(flavin-containing), EC 1.4.3.4, 1.4.3.9
   H2O + O2 + Dopamine -> H2O2 + NH3 + Protocatechuatealdehyde  (cytosol)
   Genes: QQQ92255_1

26. 3,4-Dihydroxyphenylacetaldehyde:NAD+ oxidoreductase, EC 1.2.1.3, 1.1.1.70
   H2O + NAD + Protocatechuatealdehyde <-> 2 H+ + NADH + Homoprotocatechuate  (cytosol)
   Genes: QQQ93628_1

27. 3alpha,7alpha-Dihydroxy-5beta-cholestan-26-al:NAD+ oxidoreductase, EC 1.2.1.3, 1.1.1.70
   H2O + NAD + 3alpha,7alpha-Dihydroxy-5beta-cholestan-26-al <-> 2 H+ + NADH + 3alpha,7alpha-Dihydroxy-5beta-cholestanate  (cytosol)
   Genes: QQQ93628_1

28. N-Methylhistamine:oxygen oxidoreductase (deaminating) (copper-containing), EC 1.4.3.4, 1.4.3.9
   H2O + O2 + 3-Methylhistamine -> H2O2 + NH3 + Methylimidazoleacetaldehyde  (cytosol)
   Genes: QQQ92255_1

29. 3-Methoxytyramine:oxygen oxidoreductase (deaminating) (copper-containing), EC 1.4.3.4, 1.4.3.9
   H2O + O2 + 3-Methoxytyramine -> H2O2 + NH3 + 3-Methoxy-4-hydroxyphenylacetaldehyde  (cytosol)
   Genes: QQQ92255_1

30. L-Normetanephrine:oxygen oxidoreductase (deaminating) (copper-containing), EC 1.4.3.4, 1.4.3.9
   H2O + O2 + L-Normetanephrine -> H2O2 + NH3 + 3-Methoxy-4-hydroxyphenylglycolaldehyde  (cytosol)
   Genes: QQQ92255_1

31. 3-Methoxy-4-hydroxyphenylglycolaldehyde:NAD+ oxidoreductase, EC 1.2.1.3, 1.1.1.70
   H2O + NAD + 3-Methoxy-4-hydroxyphenylglycolaldehyde <-> 2 H+ + NADH + Vanillylmandelic acid  (cytosol)
   Genes: QQQ93628_1 or QQQ94016_1

32. L-Metanephrine:oxygen oxidoreductase (deaminating) (flavin-containing), EC 1.4.3.4, 1.4.3.9
   H2O + O2 + L-Metanephrine -> H2O2 + Methanamine + 3-Methoxy-4-hydroxyphenylglycolaldehyde  (cytosol)
   Genes: QQQ92255_1

33. 3-Hydroxykynurenamine:oxygen oxidoreductase(deaminating)(flavin-containing), EC 1.4.3.4, 1.4.3.9
   O2 + 3-Hydroxykynurenamine -> H2O2 + NH3 + Quinoline-4,8-diol  (cytosol)
   Genes: QQQ92255_1

34. 5-Hydroxykynurenamine:oxygen oxidoreductase(deaminating)(flavin-containing), EC 1.4.3.4, 1.4.3.9
   O2 + 5-Hydroxykynurenamine -> H2O2 + NH3 + Quinoline-4,6-diol  (cytosol)
   Genes: QQQ92255_1

35. Chloroacetaldehyde:NAD+ oxidoreductase, EC 1.2.1.3, 1.1.1.70
   H2O + NAD + 2-Chloroethanal <-> 2 H+ + NADH + Chloroacetic acid  (cytosol)
   Genes: QQQ93628_1

36. Aldehyde:NAD+ oxidoreductase, EC 1.2.1.3, 1.1.1.70
   H2O + NAD + Perillaldehyde <-> 2 H+ + NADH + Perillic acid  (cytosol)
   Genes: QQQ93628_1

37. 1-octanal dehydrogenase (NAD+), EC 1.2.1.3, 1.1.1.70
   H2O + NAD + octanal <-> 2 H+ + NADH + octanoate  (cytosol)
   Genes: QQQ93628_1

38. fatty aldehyde dehydrogenase, EC 1.2.1.3, 1.1.1.70
   H2O + NAD + 1-Octanal <-> 2 H+ + NADH + octanoate  (cytosol)
   Genes: QQQ93628_1

39. didemethylcitalopram:oxygen oxidoreductase(deaminating)(flavin-containing), EC 1.4.3.4, 1.4.3.9
   H2O + O2 + Didemethylcitalopram -> H2O2 + NH3 + Citalopram aldehyde  (cytosol)
   Genes: QQQ92255_1

40. Citalopram:oxygen oxidoreductase(deaminating)(flavin-containing), EC 1.4.3.4, 1.4.3.9
   H2O + O2 + Citalopram -> H2O2 + (CH3)2NH + Citalopram aldehyde  (cytosol)
   Genes: QQQ92255_1

41. Demethylcitalopram:oxygen oxidoreductase(deaminating)(flavin-containing), EC 1.4.3.4, 1.4.3.9
   H2O + O2 + Demethylcitalopram -> H2O2 + Methanamine + Citalopram aldehyde  (cytosol)
   Genes: QQQ92255_1

42. 3-Butyn-1-al:NAD+ oxidoreductase, EC 1.2.1.3, 1.1.1.70
   H2O + NAD + 3-Butyn-1-al <-> 2 H+ + NADH + 3-Butynoate  (cytosol)
   Genes: QQQ93628_1